A KEGG organism pathway
Organism: Bifidobacterium catenulatum DSM 16992 = JCM 1194 = LMG 11043 (Prokaryotes > Bacteria > Actinomycetota > Bifidobacterium)
Projected from a reference pathway through KEGG orthologs, so not all of it need apply to this organism.

Reactions
* L-Tyrosine <=> 3-(4-Hydroxyphenyl)pyruvate. L-Tyrosine + 2-Oxoglutarate <=> 3-(4-Hydroxyphenyl)pyruvate + L-Glutamate (R00734, EC 2.6.1.1, 2.6.1.9). Catalysed by aspartate aminotransferase: BBCT_0228; histidinol-phosphate aminotransferase: BBCT_1233; aspartate aminotransferase: BBCT_0174.
* Prephenate => 3-(4-Hydroxyphenyl)pyruvate. Prephenate + NAD+ <=> 3-(4-Hydroxyphenyl)pyruvate + CO2 + NADH + H+ (R01728, EC 1.3.1.12). Catalysed by prephenate dehydrogenase: BBCT_1174.

Compounds on the reference map, across all species
L-Tyrosine; L-Proline; Prephenate; 3-(4-Hydroxyphenyl)pyruvate; Coumermycin A1; Novobiocin; Clorobiocin; 3-Dimethylallyl-4-hydroxyphenylpyruvate; 3-Dimethylallyl-4-hydroxymandelic acid; 3-Dimethylallyl-4-hydroxybenzoate; 3-Dimethylallyl-4-hydroxybenzaldehyde; 3-Dimethylallyl-beta-hydroxy-L-tyrosyl-[pcp]; L-Tyrosyl-[pcp]; beta-Hydroxy-L-tyrosyl-[pcp]; beta-Keto-L-tyrosyl-[pcp]; 2-Hydroxy-beta-keto-L-tyrosyl-[pcp]; 3-Amino-4,7-dihydroxycoumarin; 3-Amino-4,7-dihydroxy-8-chlorocoumarin; L-Prolyl-[pcp]; Chlorobiocic acid; Novclobiocin 105; Novclobiocin 104; Novobiocic acid; Demethyldecarbamoylnovobiocin; Decarbamoylnovobiocin; 3-Methylpyrrole-2,4-dicarboxylic acid; Coumermic acid; Coumermycin D; dTDP-5-dimethyl-L-lyxose; Pyrrole-2-carbonyl-[pcp]; 8-Demethylnovobiocic acid; 5-[[(4,7-Dihydroxy-2-oxo-2H-1-benzopyran-3-yl)amino]carbonyl]-4-methyl-1H-pyrrole-3-carboxylate

Name of this pathway: Novobiocin biosynthesis - Bifidobacterium catenulatum DSM 16992 = JCM 1194 = LMG 11043
KEGG pathway bcat00401
Class: Metabolism > Biosynthesis of other secondary metabolites

Related pathways
* Arginine and proline metabolism; Phenylalanine, tyrosine and tryptophan biosynthesis
